Oxidative phosphorylation - Neisseria meningitidis M01-240149 (serogroup B)
KEGG pathway nmm00190
Organism: Neisseria meningitidis M01-240149 (serogroup B) (Prokaryotes > Bacteria > Betaproteobacteria > Neisseria)
Projected from a reference pathway through KEGG orthologs, so not all of it need apply to this organism.
Class: Metabolism > Energy metabolism

Reactions:
  Succinate + Quinone => Fumarate + Hydroquinone. Quinone + Succinate <=> Hydroquinone + Fumarate (R02164, EC 1.3.5.1). Catalysed by succinate dehydrogenase flavoprotein subunit: sdhA (NMBM01240149_1138); succinate dehydrogenase iron-sulfur subunit: NMBM01240149_1137; succinate dehydrogenase cytochrome b subunit: sdhC (NMBM01240149_1140); succinate dehydrogenase membrane anchor subunit: sdhD (NMBM01240149_1139).
  Ubiquinone + NADH + H+ => Ubiquinol + NAD+. Ubiquinone + NADH + H+ + 4 H+ <=> Ubiquinol + NAD+ + 4 H+ (R11945, EC 7.1.1.2). Catalysed by NADH-quinone oxidoreductase subunit A: NMBM01240149_1844; NADH-quinone oxidoreductase subunit B: NMBM01240149_1843; NADH-quinone oxidoreductase subunit C: NMBM01240149_1842; NADH-quinone oxidoreductase subunit D: NMBM01240149_1841; NADH-quinone oxidoreductase subunit E: nuoE (NMBM01240149_1840); NADH-quinone oxidoreductase subunit F: nuoF (NMBM01240149_1839); NADH-quinone oxidoreductase subunit G: nuoG (NMBM01240149_1837); NADH-quinone oxidoreductase subunit H: NMBM01240149_1836; NADH-quinone oxidoreductase subunit I: NMBM01240149_1835; NADH-quinone oxidoreductase subunit J: NMBM01240149_1834; NADH-quinone oxidoreductase subunit K: NMBM01240149_1833; NADH-quinone oxidoreductase subunit L: NMBM01240149_1830; NADH-quinone oxidoreductase subunit M: NMBM01240149_1829; NADH-quinone oxidoreductase subunit N: NMBM01240149_1828.

Other genes on the map:
  petA (NMBM01240149_0129): ubiquinol-cytochrome c reductase, iron-sulfur subunit [K00411; EC 7.1.1.8]
  NMBM01240149_0130: ubiquinol-cytochrome-c reductase, cytochrome b [K00412]
  NMBM01240149_0131: cytochrome C1 family protein [K00413]
  ccoN (NMBM01240149_0463): cytochrome c oxidase, cbb3-type, subunit I [K00404; EC 7.1.1.9]
  ccoO (NMBM01240149_0464): cytochrome c oxidase, cbb3-type, subunit II [K00405]
  atpA (NMBM01240149_0252): ATP synthase F1, alpha subunit [K02111; EC 7.1.2.2, 7.2.2.1]
  atpD (NMBM01240149_0254): ATP synthase F1, beta subunit [K02112; EC 7.1.2.2, 7.2.2.1]
  atpG (NMBM01240149_0253): ATP synthase F1, gamma subunit [K02115]
  atpH (NMBM01240149_0251): ATP synthase F1, delta subunit [K02113]
  atpC (NMBM01240149_0255): ATP synthase F1, epsilon subunit [K02114]
  atpB (NMBM01240149_0248): ATP synthase F0, A subunit [K02108]
  atpF (NMBM01240149_0250): ATP synthase F0, B subunit [K02109]
  atpE (NMBM01240149_0249): ATP synthase F0, C subunit [K02110]
  NMBM01240149_1456: inorganic pyrophosphatase [K01507; EC 3.6.1.1]
  NMBM01240149_0292: polyphosphate kinase [K00937; EC 2.7.4.1]

Compounds on the reference map, across all species:
H2O; ATP; NAD+; NADH; Oxygen; ADP; Orthophosphate; Diphosphate; Succinate; FMN; H+; Fumarate; Ubiquinol; Ubiquinone; Cytochrome c; Triphosphate

Modules complete in this genome:
  NADH:quinone oxidoreductase, prokaryotes (M00144)
  Succinate dehydrogenase, prokaryotes (M00149)
  Cytochrome bc1 complex respiratory unit (M00151)
  F-type ATPase, prokaryotes and chloroplasts (M00157)
